Aminosugar metabolism in Bacteroides nov ERR2221375
Subsystem of AGORA2 Bacteroides nov ERR2221375, a genome-scale metabolic model of Bacteroides nov ERR2221375, version 2.01. It holds 16 reactions and 43 genes.

reaction | equation | compartment | EC | gene rule | PMID
N-Acetylglucosamine-6-Phosphate Deacetylase | N-acetyl-D-glucosamine 6-phosphate(2-) + H2O => Acetate + D-Glucosamine 6-phosphate | cytosol | 3.5.1.25 | ERR2221375.contigs.RAST.CDS.3670 or ERR2221375.contigs.RAST.CDS.1360 or ERR2221375.contigs.RAST.CDS.1359 | -
Glucosamine-6-Phosphate Deaminase | D-Glucosamine 6-phosphate + H2O => D-Fructose 6-phosphate + Ammonium | cytosol | 3.5.99.6 | ERR2221375.contigs.RAST.CDS.3669 or ERR2221375.contigs.RAST.CDS.4862 or ERR2221375.contigs.RAST.CDS.2963 | -
Glutamine-Fructose-6-Phosphate Transaminase | D-Fructose 6-phosphate + L-glutamine => D-Glucosamine 6-phosphate + L-glutamate | cytosol | 2.6.1.16 | ERR2221375.contigs.RAST.CDS.817 | -
Hexosaminidase | N,N-diacetylchitobiose + H2O <=> 2 N-acetyl-D-glucosamine | cytosol | 3.2.1.52 | ERR2221375.contigs.RAST.CDS.102 or ERR2221375.contigs.RAST.CDS.4066 or ERR2221375.contigs.RAST.CDS.3336 or ERR2221375.contigs.RAST.CDS.930 or ERR2221375.contigs.RAST.CDS.2287 or ERR2221375.contigs.RAST.CDS.1187 or ERR2221375.contigs.RAST.CDS.2283 or ERR2221375.contigs.RAST.CDS.2288 or ERR2221375.contigs.RAST.CDS.4976 or ERR2221375.contigs.RAST.CDS.1188 or ERR2221375.contigs.RAST.CDS.705 or ERR2221375.contigs.RAST.CDS.639 or ERR2221375.contigs.RAST.CDS.1672 or ERR2221375.contigs.RAST.CDS.3673 or ERR2221375.contigs.RAST.CDS.2021 or ERR2221375.contigs.RAST.CDS.3313 | -
N-Acetylglucosamine 2-Epimerase | N-acetyl-D-glucosamine <=> N-acetyl-D-mannosamine | cytosol | 5.1.3.8 | ERR2221375.contigs.RAST.CDS.2628 or ERR2221375.contigs.RAST.CDS.2766 | -
N-acetylneuraminate synthase | N-acetyl-D-mannosamine + H2O + Phosphoenolpyruvate => N-acetylneuraminate + phosphate | cytosol | 2.5.1.56, 4.1.3.19 | ERR2221375.contigs.RAST.CDS.1455 | -
N-Acetylneuraminate lyase | N-acetylneuraminate => N-acetyl-D-mannosamine + Pyruvate | cytosol | 4.1.3.3 | ERR2221375.contigs.RAST.CDS.2629 or ERR2221375.contigs.RAST.CDS.2767 | -
UDP-N-acetyl-D-glucosamine 2-epimerase (Hydrolysis) | H2O + UDP-N-acetyl-alpha-D-glucosamine(2-) <=> N-acetyl-D-mannosamine + H+ + UDP | cytosol | 3.2.1.183, 5.1.3.14, 5.1.3.7 | ERR2221375.contigs.RAST.CDS.2435 or ERR2221375.contigs.RAST.CDS.1457 or ERR2221375.contigs.RAST.CDS.482 | -
CMP Sialic Acid Synthase | N-acetylneuraminate + CTP => CMP-N-acetyl-beta-neuraminate(2-) + Diphosphate | cytosol | 2.7.7.43 | ERR2221375.contigs.RAST.CDS.2284 | -
CDPglucose 4,6-hydro-lyase | CDPglucose => CDP-4-dehydro-6-deoxy-D-glucose + H2O | cytosol | 4.2.1.45 | ERR2221375.contigs.RAST.CDS.468 | -
UDP-N-Acetylglucosamine Diphosphorylase | N-Acetyl-D-glucosamine 1-phosphate + H+ + UTP => Diphosphate + UDP-N-acetyl-alpha-D-glucosamine(2-) | cytosol | 2.7.7.23 | - | -
UDP-N-acetylglucosamine 2-epimerase | UDP-N-acetyl-alpha-D-glucosamine(2-) <=> UDP-N-acetyl-D-mannosamine | cytosol | 5.1.3.14 | ERR2221375.contigs.RAST.CDS.2435 or ERR2221375.contigs.RAST.CDS.1457 or ERR2221375.contigs.RAST.CDS.482 | -
UDP-N-Acetylglucosamine 4-Epimerase | UDP-N-acetyl-alpha-D-glucosamine(2-) <=> UDP-N-acetyl-D-galactosamine(2-) | cytosol | 5.1.3.7 | ERR2221375.contigs.RAST.CDS.1418 or ERR2221375.contigs.RAST.CDS.4584 or ERR2221375.contigs.RAST.CDS.190 or ERR2221375.contigs.RAST.CDS.459 or ERR2221375.contigs.RAST.CDS.1436 or ERR2221375.contigs.RAST.CDS.4594 | -
UDP-N-acetylglucosamine acyltransferase | (R)-3-Hydroxytetradecanoyl-[acyl-carrier protein] + UDP-N-acetyl-alpha-D-glucosamine(2-) <=> acyl carrier protein + UDP-3-O-(3-hydroxytetradecanoyl)-N-acetylglucosamine | cytosol | 2.3.1.129 | ERR2221375.contigs.RAST.CDS.1962 or ERR2221375.contigs.RAST.CDS.3221 | -
UDP-N-acetylglucosamine 1-carboxyvinyltransferase (EC 2.5.1.7) | Phosphoenolpyruvate + UDP-N-acetyl-alpha-D-glucosamine(2-) <=> phosphate + UDP-N-acetyl-3-O-(1-carboxyvinyl)-D-glucosamine | cytosol | 2.5.1.7 | ERR2221375.contigs.RAST.CDS.1150 | -
UDPgalactopyranose mutase | UDP-D-galactose(2-) => UDP-D-galacto-1,4-furanose | cytosol | 5.4.99.9 | ERR2221375.contigs.RAST.CDS.2819 | -